# Cardiolipin Biosynthesis CL(a-13:0/i-14:0/i-17:0/i-12:0)[rac] (SMP0389497, PW398475)

Organism: Homo sapiens
Category: Metabolite Pathway / Metabolic

## Description
Cardiolipin (CL) is an important component of the inner mitochondrial membrane where it constitutes about 20% of the total lipid composition. It is essential for the optimal function of numerous enzymes that are involved in mitochondrial energy metabolism (Wikipedia). Cardiolipin biosynthesis occurs mainly in the mitochondria, but there also exists an alternative synthesis route for CDP-diacylglycerol that takes place in the endoplasmic reticulum. This second route may supplement this pathway. All membrane-localized enzymes are coloured dark green in the image. First, dihydroxyacetone phosphate (or glycerone phosphate) from glycolysis is used by the cytosolic enzyme glycerol-3-phosphate dehydrogenase [NAD(+)] to synthesize sn-glycerol 3-phosphate. Second, the mitochondrial outer membrane enzyme glycerol-3-phosphate acyltransferase esterifies an acyl-group to the sn-1 position of sn-glycerol 3-phosphate to form 1-acyl-sn-glycerol 3-phosphate (lysophosphatidic acid or LPA). Third, the enzyme 1-acyl-sn-glycerol-3-phosphate acyltransferase converts LPA into phosphatidic acid (PA or 1,2-diacyl-sn-glycerol 3-phosphate) by esterifying an acyl-group to the sn-2 position of the glycerol backbone. PA is then transferred to the inner mitochondrial membrane to continue cardiolipin synthesis. Fourth, magnesium-dependent phosphatidate cytidylyltransferase catalyzes the conversion of PA into CDP-diacylglycerol. Fifth, CDP-diacylglycerol--glycerol-3-phosphate 3-phosphatidyltransferase synthesizes phosphatidylglycerophosphate (PGP). Sixth, phosphatidylglycerophosphatase and protein-tyrosine phosphatase dephosphorylates PGP to form phosphatidylglycerol (PG). Last, cardiolipin synthase catalyzes the synthesis of cardiolipin by transferring a phosphatidyl group from a second CDP-diacylglycerol to PG. It requires a divalent metal cation cofactor.

## Reactions among these elements
1. Dihydroxyacetone phosphate + NADH => Glycerol 3-phosphate + NAD; catalyst: Glycerol-3-phosphate dehydrogenase [NAD(+)], cytoplasmic (GPD1)
2. Anteisotridecanoyl-CoA + Glycerol 3-phosphate => Coenzyme A + LysoPA(a-13:0/0:0); catalyst: Glycerol-3-phosphate acyltransferase (GPAM)
3. LysoPA(a-13:0/0:0) + Isotetradecanoyl-CoA => PA(a-13:0/i-14:0) + Coenzyme A; catalyst: 1-Acyl-sn-glycerol-3-phosphate acyltransferase epsilon (AGPAT5)
4. Cytidine triphosphate + PA(a-13:0/i-14:0) => Pyrophosphate + CDP-DG(a-13:0/i-14:0); catalyst: Phosphatidate cytidylyltransferase 2 (CDS2)
5. CDP-DG(a-13:0/i-14:0) + Glycerol 3-phosphate => PGP(a-13:0/i-14:0) + Cytidine monophosphate; catalyst: CDP-diacylglycerol--glycerol-3-phosphate 3-phosphatidyltransferase, mitochondrial (PGS1)

## Proteins
Glycerol-3-phosphate dehydrogenase [NAD(+)], cytoplasmic (GPD1, P21695); 1-Acyl-sn-glycerol-3-phosphate acyltransferase epsilon (AGPAT5, Q9NUQ2); Phosphatidate cytidylyltransferase 2 (CDS2, O95674); CDP-diacylglycerol--glycerol-3-phosphate 3-phosphatidyltransferase, mitochondrial (PGS1, Q32NB8); Phosphatidylglycerophosphatase and protein-tyrosine phosphatase 1 (PTPMT1, Q8WUK0); Cardiolipin synthase (CRLS1, Q9UJA2); Glycerol-3-phosphate acyltransferase

## Genes in the diagram
GPAM

## Metabolites
Anteisotridecanoyl-CoA; CDP-DG(a-13:0/i-14:0); CDP-DG(i-17:0/i-12:0); Coenzyme A; Cytidine monophosphate; Cytidine triphosphate; Dihydroxyacetone phosphate; Glycerol 3-phosphate; Hydrogen Ion; Isotetradecanoyl-CoA; LysoPA(a-13:0/0:0); NAD; NADH; PA(a-13:0/i-14:0); PG(16:0/16:0); PGP(a-13:0/i-14:0); Phosphate; Pyrophosphate; Water

## References
PMID 16678169, PMID 21173190, PMID 22409430, PMID 16460752, PMID 24549054, PMID 7772607, PMID 14702039, PMID 17974005